# Cardiolipin Biosynthesis CL(8:0/i-16:0/a-21:0/i-24:0) (SMP0567179)

Organism: Bos taurus
Category: Metabolite Pathway / Metabolic
Propagated by homology from SMP0438180

## Summary
Cardiolipin (CL) is an important component of the inner mitochondrial membrane where it constitutes about 20% of the total lipid composition. It is essential for the optimal function of numerous enzymes that are involved in mitochondrial energy metabolism (Wikipedia). Cardiolipin biosynthesis occurs mainly in the mitochondria, but there also exists an alternative synthesis route for CDP-diacylglycerol that takes place in the endoplasmic reticulum. This second route may supplement this pathway. All membrane-localized enzymes are coloured dark green in the image. First, dihydroxyacetone phosphate (or glycerone phosphate) from glycolysis is used by the cytosolic enzyme glycerol-3-phosphate dehydrogenase [NAD(+)] to synthesize sn-glycerol 3-phosphate. Second, the mitochondrial outer membrane enzyme glycerol-3-phosphate acyltransferase esterifies an acyl-group to the sn-1 position of sn-glycerol 3-phosphate to form 1-acyl-sn-glycerol 3-phosphate (lysophosphatidic acid or LPA). Third, the enzyme 1-acyl-sn-glycerol-3-phosphate acyltransferase converts LPA into phosphatidic acid (PA or 1,2-diacyl-sn-glycerol 3-phosphate) by esterifying an acyl-group to the sn-2 position of the glycerol backbone. PA is then transferred to the inner mitochondrial membrane to continue cardiolipin synthesis. Fourth, magnesium-dependent phosphatidate cytidylyltransferase catalyzes the conversion of PA into CDP-diacylglycerol. Fifth, CDP-diacylglycerol--glycerol-3-phosphate 3-phosphatidyltransferase synthesizes phosphatidylglycerophosphate (PGP). Sixth, phosphatidylglycerophosphatase and protein-tyrosine phosphatase dephosphorylates PGP to form phosphatidylglycerol (PG). Last, cardiolipin synthase catalyzes the synthesis of cardiolipin by transferring a phosphatidyl group from a second CDP-diacylglycerol to PG. It requires a divalent metal cation cofactor.

## Proteins
Glycerol-3-phosphate dehydrogenase [NAD(+)], cytoplasmic (GPD1, Q5EA88); Glycerol-3-phosphate dehydrogenase [NAD(+)], cytoplasmic (GPD1, Q2HJE6); Phosphatidate cytidylyltransferase 2 (CDS2, A0JNC1); CDP-diacylglycerol--glycerol-3-phosphate 3-phosphatidyltransferase, mitochondrial (PGS1, Q2KJ28); Glycerol-3-phosphate acyltransferase; 1-Acyl-sn-glycerol-3-phosphate acyltransferase epsilon; Phosphatidylglycerophosphatase and protein-tyrosine phosphatase 1; Cardiolipin synthase

## Genes in the diagram
GPAM, AGPAT4, PTPMT1, CRLS1

## Metabolites
CDP-DG(a-21:0/i-24:0); Coenzyme A; Cytidine monophosphate; Cytidine triphosphate; Dihydroxyacetone phosphate; Glycerol 3-phosphate; Hydrogen Ion; Isohexadecanoyl-CoA; LysoPA(8:0/0:0); NAD; NADH; Octanoyl-CoA; PA(8:0/i-16:0); PG(16:0/16:0); Phosphate; Pyrophosphate; Water

## Reactions among these elements
1. Dihydroxyacetone phosphate + NADH => Glycerol 3-phosphate + NAD; catalyst: Glycerol-3-phosphate dehydrogenase [NAD(+)], cytoplasmic (GPD1)
2. Octanoyl-CoA + Glycerol 3-phosphate => Coenzyme A + LysoPA(8:0/0:0); catalyst: Glycerol-3-phosphate acyltransferase (GNPAT)
3. LysoPA(8:0/0:0) + Isohexadecanoyl-CoA => Coenzyme A + PA(8:0/i-16:0); catalyst: 1-Acyl-sn-glycerol-3-phosphate acyltransferase epsilon

## References
PMID 16305752, PMID 16276094, PMID 19393038